2014_05_05_model (marichards/methanococcus): Nicotinate and nicotinamide metabolism
Organism: Methanococcus maripaludis S2
9 reactions and 6 genes.
The model file names no subsystems; reactions are grouped by the subsystem or pathway that their identifiers have in BiGG, VMH, KEGG or MetaCyc, so a group may be only a fragment of its pathway.

1. L-aspartate:NADP+ oxidoreductase (deaminating) (rxn05117_c0), EC 1.4.1.21
   NADP + L-Aspartate -> 2 H + NADPH + Iminoaspartate  (cytosol)
   Genes: fig|267377.1.peg.737

2. quinolinate synthase (rxn02988_c0), EC 2.5.1.72
   Iminoaspartate + Glycerone-phosphate -> H + 2 H2O + Phosphate + Quinolinate  (cytosol)
   Genes: fig|267377.1.peg.1242

3. Nicotinate-nucleotide:pyrophosphate phosphoribosyltransferase (rxn02402_c0), EC 2.4.2.19
   2 H + Quinolinate + PRPP -> CO2 + PPi + Nicotinate_ribonucleotide  (cytosol)
   Genes: fig|267377.1.peg.877

4. ATP:nicotinamide-nucleotide adenylyltransferase (rxn02155_c0), EC 2.7.7.1, 2.7.7.18
   ATP + Nicotinate_ribonucleotide -> PPi + Deamido-NAD  (cytosol)
   Genes: unknown gene

5. Deamino-NAD+:ammonia ligase (AMP-forming) (rxn00138_c0), EC 6.3.1.5, 6.3.5.1
   ATP + NH3 + Deamido-NAD -> NAD + PPi + AMP  (cytosol)
   Genes: fig|267377.1.peg.1349

6. L-aspartate:NAD+ oxidoreductase (deaminating) (rxn05119_c0), EC 1.4.1.21
   NAD + L-Aspartate -> 2 H + NADH + Iminoaspartate  (cytosol)
   Genes: fig|267377.1.peg.737

7. ATP:nicotinamide-nucleotide adenylyltransferase (rxn00105_c0), EC 2.7.7.1, 2.7.7.18
   ATP + Nicotinamide_ribonucleotide <-> NAD + PPi  (cytosol)
   Genes: fig|267377.1.peg.1578

8. ATP:NAD+ 2'-phosphotransferase (rxn00077_c0), EC 2.7.1.23
   NAD + ATP <-> NADP + ADP  (cytosol)
   Genes: fig|267377.1.peg.1489

9. Nicotinate D-ribonucleotide:pyrophosphate phosphoribosyltransferase (rxn01265_c0), EC 2.4.2.11
   H + Niacin + PRPP -> PPi + Nicotinate_ribonucleotide  (cytosol)
   Genes: unknown gene